AGORA2 Blautia nov ERR2230061: Fatty acid synthesis
Organism: Blautia nov ERR2230061
88 reactions and 7 genes.

1. Fatty-Acid- Coenzyme A Ligase (Tetradecanoate) (FACOAL140i), EC 6.2.1.3
   ATP + CoA + tetradecanoate (n-C14:0) => AMP + Diphosphate + Tetradecanoyl-CoA (n-C14:0CoA)  (cytosol)
   Genes: ERR2230061.contigs.RAST.CDS.1324

2. C160 Fatty Acid Activation (FACOAL160i), EC 6.2.1.3
   ATP + CoA + Hexadecanoate (n-C16:0) => AMP + Palmitoyl-CoA (n-C16:0CoA) + Diphosphate  (cytosol)
   Genes: ERR2230061.contigs.RAST.CDS.1324

3. Fatty-Acid- Coenzyme A Ligase (Hexadecenoate) (FACOAL161)
   ATP + CoA + Hexadecenoate (n-C16:1) <=> AMP + Hexadecenoyl-CoA (n-C16:1CoA) + Diphosphate  (cytosol)
   Genes: ERR2230061.contigs.RAST.CDS.1324

4. C180 Fatty Acid Activation (FACOAL180i), EC 6.2.1.3
   ATP + CoA + octadecanoate (n-C18:0) => AMP + Diphosphate + Stearoyl-CoA (n-C18:0CoA)  (cytosol)
   Genes: ERR2230061.contigs.RAST.CDS.1324

5. C181 Fatty Acid Activation (FACOAL181i), EC 6.2.1.3
   ATP + CoA + octadecenoate (n-C18:1) => AMP + Octadecenoyl-CoA (n-C18:1CoA) + Diphosphate  (cytosol)
   Genes: ERR2230061.contigs.RAST.CDS.1324

6. fatty-acid--CoA ligase (ANTEISO15) (FACOALAI15), EC 6.2.1.3
   ATP + CoA + Fatty acid (Anteiso-C15:0) <=> fa4coa,Anteiso-C15:0 CoA Anteisopentadecanoyl-CoA + AMP + Diphosphate  (cytosol)
   Genes: ERR2230061.contigs.RAST.CDS.1324

7. fatty-acid--CoA ligase (ANTEISO17) (FACOALAI17), EC 6.2.1.3
   ATP + CoA + Fatty acid (Anteiso-C17:0) <=> fa12coa,Anteiso-C17:0 CoA Anteisoheptadecanoyl-CoA + AMP + Diphosphate  (cytosol)
   Genes: ERR2230061.contigs.RAST.CDS.1324

8. fatty-acid--CoA ligase (ISO14) (FACOALI14), EC 6.2.1.3
   ATP + CoA + Fatty acid (Iso-C14:0) <=> AMP + fa1coa,Iso-C14:0 CoA Isotetradecanoyl-CoA + Diphosphate  (cytosol)
   Genes: ERR2230061.contigs.RAST.CDS.1324

9. fatty-acid--CoA ligase (ISO15) (FACOALI15), EC 6.2.1.3
   ATP + CoA + Fatty acid (Iso-C15:0) <=> AMP + fa3coa,Iso-C15:0 CoA Isopentadecanoyl-CoA + Diphosphate  (cytosol)
   Genes: ERR2230061.contigs.RAST.CDS.1324

10. fatty-acid--CoA ligase (ISO16) (FACOALI16), EC 6.2.1.3
   ATP + CoA + Fatty acid (iso-C16:0) <=> AMP + fa6coa,Iso-C16:0 CoA Isohexadecanoyl-CoA + Diphosphate  (cytosol)
   Genes: ERR2230061.contigs.RAST.CDS.1324

11. fatty-acid--CoA ligase (ISO17) (FACOALI17), EC 6.2.1.3
   ATP + CoA + Fatty acid (Iso-C17:0) <=> AMP + fa11coa, Iso-C17:0 CoA Isoheptadecanoyl-CoA + Diphosphate  (cytosol)
   Genes: ERR2230061.contigs.RAST.CDS.1324

12. 10-methyl-3-hydroxy-dodecanoyl-ACP hydro-lyase (3HAD10M12), EC 4.2.1.59
   10-methyl-3-hydroxy-dodecanoyl-ACP => 10-methyl-trans-dodec-2-enoyl-ACP + H2O  (cytosol)

13. 10mtddec2eACP[c][e]:nad[c]P+ oxidoreductase (A-specific) (EAR10M12), EC 1.3.1.10
   10-methyl-trans-dodec-2-enoyl-ACP + H+ + NADPH => 10-methyl-dodecanoyl-ACP + NADP+  (cytosol)

14. 10-methyl-dodecanoyl-ACPmalonyl-[acyl-carrier-protein] C-acyltransferase (decarboxylating) (3OAS10M12), EC 2.3.1.41
   10-methyl-dodecanoyl-ACP + H+ + Malonyl-[acyl-carrier protein] => 12-methyl-3-oxo-tetra-decanoyl-ACP + acyl carrier protein + CO2  (cytosol)
   Genes: ERR2230061.contigs.RAST.CDS.3789 and ERR2230061.contigs.RAST.CDS.3794

15. 12-methyl-3-oxo-tetra-decanoyl-ACPNADP+ oxidoreductase (3OAR12M14), EC 1.1.1.100
   12-methyl-3-oxo-tetra-decanoyl-ACP + H+ + NADPH <=> 12-methyl-3-hydroxy-tetra-decanoyl-ACP + NADP+  (cytosol)
   Genes: ERR2230061.contigs.RAST.CDS.2765 or ERR2230061.contigs.RAST.CDS.3790 or ERR2230061.contigs.RAST.CDS.335 or ERR2230061.contigs.RAST.CDS.2262

16. 12-methyl-3-hydroxy-tetra-decanoyl-ACP hydro-lyase (3HAD12M14), EC 4.2.1.59
   12-methyl-3-hydroxy-tetra-decanoyl-ACP => 12-methyl-trans-tetra-dec-2-enoyl-ACP + H2O  (cytosol)

17. 12mtmrs2eACP[c][e]:nad[c]P+ oxidoreductase (A-specific) (EAR12M14), EC 1.3.1.10
   12-methyl-trans-tetra-dec-2-enoyl-ACP + H+ + NADPH => 12-methyl-tetra-decanoyl-ACP + NADP+  (cytosol)

18. 12-methyl-tetra-decanoyl-ACPmalonyl-[acyl-carrier-protein] C-acyltransferase (decarboxylating) (3OAS12M14), EC 2.3.1.41
   12-methyl-tetra-decanoyl-ACP + H+ + Malonyl-[acyl-carrier protein] => 14-methyl-3-oxo-hexa-decanoyl-ACP + acyl carrier protein + CO2  (cytosol)
   Genes: ERR2230061.contigs.RAST.CDS.3794 and ERR2230061.contigs.RAST.CDS.3789

19. 14-methyl-3-oxo-hexa-decanoyl-ACPNADP+ oxidoreductase (3OAR14M16), EC 1.1.1.100
   14-methyl-3-oxo-hexa-decanoyl-ACP + H+ + NADPH <=> 14-methyl-3-hydroxy-hexa-decanoyl-ACP + NADP+  (cytosol)
   Genes: ERR2230061.contigs.RAST.CDS.3790 or ERR2230061.contigs.RAST.CDS.2765 or ERR2230061.contigs.RAST.CDS.335 or ERR2230061.contigs.RAST.CDS.2262

20. 14-methyl-3-hydroxy-hexa-decanoyl-ACP hydro-lyase (3HAD14M16), EC 4.2.1.59
   14-methyl-3-hydroxy-hexa-decanoyl-ACP => 14-methyl-trans-hexa-dec-2-enoyl-ACP + H2O  (cytosol)

21. 14mtpalm2eACP[c][e]:nad[c]P+ oxidoreductase (A-specific) (EAR14M16), EC 1.3.1.10
   14-methyl-trans-hexa-dec-2-enoyl-ACP + H+ + NADPH => 14-methyl-hexa-decanoyl-ACP + NADP+  (cytosol)

22. Fatty-acyl-ACP synthase (n-C14:0ACP), reversed (FAS140ACPrev)
   acyl carrier protein + CO2 + H2O + Myristoyl-ACP (n-C14:0ACP) + 2 NADP+ => Dodecanoyl-ACP (n-C12:0ACP) + 3 H+ + Malonyl-[acyl-carrier protein] + 2 NADPH  (cytosol)

23. 3-oxoacyl-[acyl-carrier-protein] synthase (n-C14:0) (3OAS140), EC 2.3.1.41
   Dodecanoyl-ACP (n-C12:0ACP) + H+ + Malonyl-[acyl-carrier protein] => 3-Oxotetradecanoyl-[acyl-carrier protein] + acyl carrier protein + CO2  (cytosol)
   Genes: ERR2230061.contigs.RAST.CDS.3789 and ERR2230061.contigs.RAST.CDS.3794

24. 3-oxoacyl-[acyl-carrier-protein] reductase (n-C14:0) (3OAR140), EC 1.1.1.100
   3-Oxotetradecanoyl-[acyl-carrier protein] + H+ + NADPH <=> (R)-3-Hydroxytetradecanoyl-[acyl-carrier protein] + NADP+  (cytosol)
   Genes: ERR2230061.contigs.RAST.CDS.3790 or ERR2230061.contigs.RAST.CDS.2765 or ERR2230061.contigs.RAST.CDS.335 or ERR2230061.contigs.RAST.CDS.2262

25. 3-oxoacyl-[acyl-carrier-protein] synthase (n-C10:0) (3OAS100), EC 2.3.1.41
   H+ + Malonyl-[acyl-carrier protein] + Octanoyl-ACP (n-C8:0ACP) => 3-Oxodecanoyl-[acyl-carrier protein] + acyl carrier protein + CO2  (cytosol)
   Genes: ERR2230061.contigs.RAST.CDS.3789 and ERR2230061.contigs.RAST.CDS.3794

26. 3-oxoacyl-[acyl-carrier-protein] reductase (n-C10:0) (3OAR100), EC 1.1.1.100
   3-Oxodecanoyl-[acyl-carrier protein] + H+ + NADPH <=> (R)-3-Hydroxydecanoyl-[acyl-carrier protein] + NADP+  (cytosol)
   Genes: ERR2230061.contigs.RAST.CDS.2262 or ERR2230061.contigs.RAST.CDS.335 or ERR2230061.contigs.RAST.CDS.3790 or ERR2230061.contigs.RAST.CDS.2765

27. 10-methyl-undecanoyl-ACPmalonyl-[acyl-carrier-protein] C-acyltransferase (decarboxylating) (3OAS10M11), EC 2.3.1.41
   10-methyl-undecanoyl-ACP + H+ + Malonyl-[acyl-carrier protein] => 12-methyl-3-oxo-tridecanoyl-ACP + acyl carrier protein + CO2  (cytosol)
   Genes: ERR2230061.contigs.RAST.CDS.3789 and ERR2230061.contigs.RAST.CDS.3794

28. 12-methyl-3-oxo-tridecanoyl-ACPNADP+ oxidoreductase (3OAR12M13), EC 1.1.1.100
   12-methyl-3-oxo-tridecanoyl-ACP + H+ + NADPH <=> 12-methyl-3-hydroxy-tridecanoyl-ACP + NADP+  (cytosol)
   Genes: ERR2230061.contigs.RAST.CDS.335 or ERR2230061.contigs.RAST.CDS.3790 or ERR2230061.contigs.RAST.CDS.2765 or ERR2230061.contigs.RAST.CDS.2262

29. 11-methyl-dodecanoyl-ACPmalonyl-[acyl-carrier-protein] C-acyltransferase (decarboxylating) (3OAS11M12), EC 2.3.1.41
   11-methyl-dodecanoyl-ACP + H+ + Malonyl-[acyl-carrier protein] => 13-methyl-3-oxo-tetra-decanoyl-ACP + acyl carrier protein + CO2  (cytosol)
   Genes: ERR2230061.contigs.RAST.CDS.3789 and ERR2230061.contigs.RAST.CDS.3794

30. 13-methyl-3-oxo-tetra-decanoyl-ACPNADP+ oxidoreductase (3OAR13M14), EC 1.1.1.100
   13-methyl-3-oxo-tetra-decanoyl-ACP + H+ + NADPH <=> 13-methyl-3-hydroxy-tetra-decanoyl-ACP + NADP+  (cytosol)
   Genes: ERR2230061.contigs.RAST.CDS.2262 or ERR2230061.contigs.RAST.CDS.335 or ERR2230061.contigs.RAST.CDS.3790 or ERR2230061.contigs.RAST.CDS.2765

31. 13-methyl-3-hydroxy-tetra-decanoyl-ACP hydro-lyase (3HAD13M14), EC 4.2.1.59
   13-methyl-3-hydroxy-tetra-decanoyl-ACP => 13-methyl-trans-tetra-dec-2-enoyl-ACP + H2O  (cytosol)

32. 13mtmrs2eACP[c][e]:nad[c]P+ oxidoreductase (A-specific) (EAR13M14), EC 1.3.1.10
   13-methyl-trans-tetra-dec-2-enoyl-ACP + H+ + NADPH => 13-methyl-tetra-decanoyl-ACP + NADP+  (cytosol)

33. 13-methyl-tetra-decanoyl-ACPmalonyl-[acyl-carrier-protein] C-acyltransferase (decarboxylating) (3OAS13M14), EC 2.3.1.41
   13-methyl-tetra-decanoyl-ACP + H+ + Malonyl-[acyl-carrier protein] => 15-methyl-3-oxo-hexa-decanoyl-ACP + acyl carrier protein + CO2  (cytosol)
   Genes: ERR2230061.contigs.RAST.CDS.3794 and ERR2230061.contigs.RAST.CDS.3789

34. 15-methyl-3-oxo-hexa-decanoyl-ACPNADP+ oxidoreductase (3OAR15M16), EC 1.1.1.100
   15-methyl-3-oxo-hexa-decanoyl-ACP + H+ + NADPH <=> 15-methyl-3-hydroxy-hexa-decanoyl-ACP + NADP+  (cytosol)
   Genes: ERR2230061.contigs.RAST.CDS.2262 or ERR2230061.contigs.RAST.CDS.335 or ERR2230061.contigs.RAST.CDS.2765 or ERR2230061.contigs.RAST.CDS.3790

35. 15-methyl-3-hydroxy-hexa-decanoyl-ACP hydro-lyase (3HAD15M16), EC 4.2.1.59
   15-methyl-3-hydroxy-hexa-decanoyl-ACP => 15-methyl-trans-hexa-dec-2-enoyl-ACP + H2O  (cytosol)

36. 15mtpalm2eACP[c][e]:nad[c]P+ oxidoreductase (A-specific) (EAR15M16), EC 1.3.1.10
   15-methyl-trans-hexa-dec-2-enoyl-ACP + H+ + NADPH => 15-methyl-hexa-decanoyl-ACP + NADP+  (cytosol)

37. 3-oxoacyl-[acyl-carrier-protein] synthase (n-C12:0) (3OAS120), EC 2.3.1.41
   Decanoyl-ACP (n-C10:0ACP) + H+ + Malonyl-[acyl-carrier protein] => 3-Oxododecanoyl-[acyl-carrier protein] + acyl carrier protein + CO2  (cytosol)
   Genes: ERR2230061.contigs.RAST.CDS.3789 and ERR2230061.contigs.RAST.CDS.3794

38. 3-oxoacyl-[acyl-carrier-protein] reductase (n-C12:0) (3OAR120), EC 1.1.1.100
   3-Oxododecanoyl-[acyl-carrier protein] + H+ + NADPH <=> (R)-3-Hydroxydodecanoyl-[acyl-carrier protein] + NADP+  (cytosol)
   Genes: ERR2230061.contigs.RAST.CDS.2262 or ERR2230061.contigs.RAST.CDS.2765 or ERR2230061.contigs.RAST.CDS.3790 or ERR2230061.contigs.RAST.CDS.335

39. 12-methyl-tridecanoyl-ACPmalonyl-[acyl-carrier-protein] C-acyltransferase (decarboxylating) (3OAS12M13), EC 2.3.1.41
   12-methyl-tridecanoyl-ACP + H+ + Malonyl-[acyl-carrier protein] => 14-methyl-3-oxo-pentadecanoyl-ACP + acyl carrier protein + CO2  (cytosol)
   Genes: ERR2230061.contigs.RAST.CDS.3789 and ERR2230061.contigs.RAST.CDS.3794

40. 14-methyl-3-oxo-pentadecanoyl-ACPNADP+ oxidoreductase (3OAR14M15), EC 1.1.1.100
   14-methyl-3-oxo-pentadecanoyl-ACP + H+ + NADPH <=> 14-methyl-3-hydroxy-pentadecanoyl-ACP + NADP+  (cytosol)
   Genes: ERR2230061.contigs.RAST.CDS.335 or ERR2230061.contigs.RAST.CDS.3790 or ERR2230061.contigs.RAST.CDS.2765 or ERR2230061.contigs.RAST.CDS.2262

41. 3-oxoacyl-[acyl-carrier-protein] synthase (n-C16:0) (3OAS160), EC 2.3.1.41
   H+ + Malonyl-[acyl-carrier protein] + Myristoyl-ACP (n-C14:0ACP) => 3-Oxohexadecanoyl-[acyl-carrier protein] + acyl carrier protein + CO2  (cytosol)
   Genes: ERR2230061.contigs.RAST.CDS.3794 and ERR2230061.contigs.RAST.CDS.3789

42. 3-oxoacyl-[acyl-carrier-protein] reductase (n-C16:0) (3OAR160), EC 1.1.1.100
   3-Oxohexadecanoyl-[acyl-carrier protein] + H+ + NADPH <=> R-3-hydroxypalmitoyl-[acyl-carrier protein] + NADP+  (cytosol)
   Genes: ERR2230061.contigs.RAST.CDS.2262 or ERR2230061.contigs.RAST.CDS.335 or ERR2230061.contigs.RAST.CDS.3790 or ERR2230061.contigs.RAST.CDS.2765

43. 3-oxoacyl-[acyl-carrier-protein] synthase (n-C18:0) (3OAS180), EC 2.3.1.41
   H+ + Malonyl-[acyl-carrier protein] + Palmitoyl-ACP (n-C16:0ACP) => 3-Oxooctadecanoyl-[acyl-carrier protein] + acyl carrier protein + CO2  (cytosol)
   Genes: ERR2230061.contigs.RAST.CDS.3794 and ERR2230061.contigs.RAST.CDS.3789

44. 3-oxoacyl-[acyl-carrier-protein] reductase (n-C18:0) (3OAR180), EC 1.1.1.100
   3-Oxooctadecanoyl-[acyl-carrier protein] + H+ + NADPH <=> (R)-3-Hydroxyoctadecanoyl-[acyl-carrier protein] + NADP+  (cytosol)
   Genes: ERR2230061.contigs.RAST.CDS.2262 or ERR2230061.contigs.RAST.CDS.335 or ERR2230061.contigs.RAST.CDS.3790 or ERR2230061.contigs.RAST.CDS.2765

45. 2-methylpropionyl-ACPmalonyl-[acyl-carrier-protein] C-acyltransferase (decarboxylating) (3OAS2M3), EC 2.3.1.41
   2-methylpropionyl-ACP,isobutyryl-ACP + H+ + Malonyl-[acyl-carrier protein] => 4-methyl-3-oxo-pentanoyl-ACP + acyl carrier protein + CO2  (cytosol)
   Genes: ERR2230061.contigs.RAST.CDS.3794 and ERR2230061.contigs.RAST.CDS.3789

46. 4-methyl-3-oxo-pentanoyl-ACPNADP+ oxidoreductase (3OAR4M5), EC 1.1.1.100
   4-methyl-3-oxo-pentanoyl-ACP + H+ + NADPH <=> 4-methyl-3-hydroxy-pentanoyl-ACP + NADP+  (cytosol)
   Genes: ERR2230061.contigs.RAST.CDS.2262 or ERR2230061.contigs.RAST.CDS.3790 or ERR2230061.contigs.RAST.CDS.2765 or ERR2230061.contigs.RAST.CDS.335

47. 3-methylbutanoyl-ACPmalonyl-[acyl-carrier-protein] C-acyltransferase (decarboxylating) (3OAS3M4), EC 2.3.1.41
   3-methylbutanoyl-ACP,isovaleryl-ACP + H+ + Malonyl-[acyl-carrier protein] => 5-methyl-3-oxo-hexanoyl-ACP + acyl carrier protein + CO2  (cytosol)
   Genes: ERR2230061.contigs.RAST.CDS.3794 and ERR2230061.contigs.RAST.CDS.3789

48. 5-methyl-3-oxo-hexanoyl-ACPNADP+ oxidoreductase (3OAR5M6), EC 1.1.1.100
   5-methyl-3-oxo-hexanoyl-ACP + H+ + NADPH <=> 5-methyl-3-hydroxy-hexanoyl-ACP + NADP+  (cytosol)
   Genes: ERR2230061.contigs.RAST.CDS.3790 or ERR2230061.contigs.RAST.CDS.2765 or ERR2230061.contigs.RAST.CDS.335 or ERR2230061.contigs.RAST.CDS.2262

49. 5-methyl-3-hydroxy-hexanoyl-ACP hydro-lyase (3HAD5M6), EC 4.2.1.59
   5-methyl-3-hydroxy-hexanoyl-ACP => 5-methyl-trans-hex-2-enoyl-ACP + H2O  (cytosol)

50. 5mthex2eACP[c][e]:nad[c]P+ oxidoreductase (A-specific) (EAR5M6), EC 1.3.1.10
   5-methyl-trans-hex-2-enoyl-ACP + H+ + NADPH => 5-methyl-hexanoyl-ACP + NADP+  (cytosol)

51. 5-methyl-hexanoyl-ACPmalonyl-[acyl-carrier-protein] C-acyltransferase (decarboxylating) (3OAS5M6), EC 2.3.1.41
   5-methyl-hexanoyl-ACP + H+ + Malonyl-[acyl-carrier protein] => 7-methyl-3-oxo-octanoyl-ACP + acyl carrier protein + CO2  (cytosol)
   Genes: ERR2230061.contigs.RAST.CDS.3789 and ERR2230061.contigs.RAST.CDS.3794

52. 7-methyl-3-oxo-octanoyl-ACPNADP+ oxidoreductase (3OAR7M8), EC 1.1.1.100
   7-methyl-3-oxo-octanoyl-ACP + H+ + NADPH <=> 7-methyl-3-hydroxy-octanoyl-ACP + NADP+  (cytosol)
   Genes: ERR2230061.contigs.RAST.CDS.2765 or ERR2230061.contigs.RAST.CDS.3790 or ERR2230061.contigs.RAST.CDS.335 or ERR2230061.contigs.RAST.CDS.2262

53. 7-methyl-3-hydroxy-octanoyl-ACP hydro-lyase (3HAD7M8), EC 4.2.1.59
   7-methyl-3-hydroxy-octanoyl-ACP => 7-methyl-trans-oct-2-enoyl-ACP + H2O  (cytosol)

54. 7mtoct2eACP[c][e]:nad[c]P+ oxidoreductase (A-specific) (EAR7M8), EC 1.3.1.10
   7-methyl-trans-oct-2-enoyl-ACP + H+ + NADPH => 7-methyl-octanoyl-ACP + NADP+  (cytosol)

55. 7-methyl-octanoyl-ACPmalonyl-[acyl-carrier-protein] C-acyltransferase (decarboxylating) (3OAS7M8), EC 2.3.1.41
   7-methyl-octanoyl-ACP + H+ + Malonyl-[acyl-carrier protein] => 9-methyl-3-oxo-decanoyl-ACP + acyl carrier protein + CO2  (cytosol)
   Genes: ERR2230061.contigs.RAST.CDS.3794 and ERR2230061.contigs.RAST.CDS.3789

56. 9-methyl-3-oxo-decanoyl-ACPNADP+ oxidoreductase (3OAR9M10), EC 1.1.1.100
   9-methyl-3-oxo-decanoyl-ACP + H+ + NADPH <=> 9-methyl-3-hydroxy-decanoyl-ACP + NADP+  (cytosol)
   Genes: ERR2230061.contigs.RAST.CDS.2262 or ERR2230061.contigs.RAST.CDS.3790 or ERR2230061.contigs.RAST.CDS.2765 or ERR2230061.contigs.RAST.CDS.335

57. 9-methyl-3-hydroxy-decanoyl-ACP hydro-lyase (3HAD9M10), EC 4.2.1.59
   9-methyl-3-hydroxy-decanoyl-ACP => 9-methyl-trans-dec-2-enoyl-ACP + H2O  (cytosol)

58. 9mtdec2eACP[c][e]:nad[c]P+ oxidoreductase (A-specific (EAR9M10), EC 1.3.1.10
   9-methyl-trans-dec-2-enoyl-ACP + H+ + NADPH => 9-methyl-decanoyl-ACP + NADP+  (cytosol)

59. 9-methyl-decanoyl-ACPmalonyl-[acyl-carrier-protein] C-acyltransferase (decarboxylating) (3OAS9M10), EC 2.3.1.41
   9-methyl-decanoyl-ACP + H+ + Malonyl-[acyl-carrier protein] => 11-methyl-3-oxo-dodecanoyl-ACP + acyl carrier protein + CO2  (cytosol)
   Genes: ERR2230061.contigs.RAST.CDS.3789 and ERR2230061.contigs.RAST.CDS.3794

60. 11-methyl-3-oxo-dodecanoyl-ACPNADP+ oxidoreductase (3OAR11M12), EC 1.1.1.100
   11-methyl-3-oxo-dodecanoyl-ACP + H+ + NADPH <=> 11-methyl-3-hydroxy-dodecanoyl-ACP + NADP+  (cytosol)
   Genes: ERR2230061.contigs.RAST.CDS.2765 or ERR2230061.contigs.RAST.CDS.3790 or ERR2230061.contigs.RAST.CDS.335 or ERR2230061.contigs.RAST.CDS.2262

61. 11-methyl-3-hydroxy-dodecanoyl-ACP hydro-lyase (3HAD11M12), EC 4.2.1.59
   11-methyl-3-hydroxy-dodecanoyl-ACP => 11-methyl-trans-dodec-2-enoyl-ACP + H2O  (cytosol)

62. 11mtddec2eACP[c][e]:nad[c]P+ oxidoreductase (A-specific) (EAR11M12), EC 1.3.1.10
   11-methyl-trans-dodec-2-enoyl-ACP + H+ + NADPH => 11-methyl-dodecanoyl-ACP + NADP+  (cytosol)

63. 4-methyl-3-oxo-hexanoyl-ACPmalonyl-[acyl-carrier-protein] C-acyltransferase (decarboxylating) (3OAS4M3O6), EC 2.3.1.41
   2-methylbutanoyl-ACP,2-methylbutyryl-ACP + H+ + Malonyl-[acyl-carrier protein] => 4-methyl-3-oxo-hexanoyl-ACP + acyl carrier protein + CO2  (cytosol)
   Genes: ERR2230061.contigs.RAST.CDS.3794 and ERR2230061.contigs.RAST.CDS.3789

64. 4-methyl-3-oxo-hexanoyl-ACPNADP+ oxidoreductase (3OAR4M6), EC 1.1.1.100
   4-methyl-3-oxo-hexanoyl-ACP + H+ + NADPH <=> 4-methyl-3-hydroxy-hexanoyl-ACP + NADP+  (cytosol)
   Genes: ERR2230061.contigs.RAST.CDS.2262 or ERR2230061.contigs.RAST.CDS.335 or ERR2230061.contigs.RAST.CDS.2765 or ERR2230061.contigs.RAST.CDS.3790

65. 4-methyl-3-hydroxy-hexanoyl-ACP hydro-lyase (3HAD4M6), EC 4.2.1.59
   4-methyl-3-hydroxy-hexanoyl-ACP => 4-methyl-trans-hex-2-enoyl-ACP + H2O  (cytosol)

66. 4mthex2eACP[c][e]:nad[c]P+ oxidoreductase (A-specific) (EAR4M6), EC 1.3.1.10
   4-methyl-trans-hex-2-enoyl-ACP + H+ + NADPH => 4-methyl-hexanoyl-ACP + NADP+  (cytosol)

67. 4-methyl-hexanoyl-ACPmalonyl-[acyl-carrier-protein] C-acyltransferase (decarboxylating) (3OAS4M6), EC 2.3.1.41
   4-methyl-hexanoyl-ACP + H+ + Malonyl-[acyl-carrier protein] => 6-methyl-3-oxo-octanoyl-ACP + acyl carrier protein + CO2  (cytosol)
   Genes: ERR2230061.contigs.RAST.CDS.3789 and ERR2230061.contigs.RAST.CDS.3794

68. 6-methyl-3-oxo-octanoyl-ACPNADP+ oxidoreductase (3OAR6M8), EC 1.1.1.100
   6-methyl-3-oxo-octanoyl-ACP + H+ + NADPH <=> 6-methyl-3-hydroxy-octanoyl-ACP + NADP+  (cytosol)
   Genes: ERR2230061.contigs.RAST.CDS.2262 or ERR2230061.contigs.RAST.CDS.335 or ERR2230061.contigs.RAST.CDS.3790 or ERR2230061.contigs.RAST.CDS.2765

69. 6-methyl-3-hydroxy-octanoyl-ACP hydro-lyase (3HAD6M8), EC 4.2.1.59
   6-methyl-3-hydroxy-octanoyl-ACP => 6-methyl-trans-oct-2-enoyl-ACP + H2O  (cytosol)

70. 6mtoct2eACP[c][e]:nad[c]P+ oxidoreductase (A-specific) (EAR6M8), EC 1.3.1.10
   6-methyl-trans-oct-2-enoyl-ACP + H+ + NADPH => 6-methyl-octanoyl-ACP + NADP+  (cytosol)

71. 6-methyl-octanoyl-ACPmalonyl-[acyl-carrier-protein] C-acyltransferase (decarboxylating) (3OAS6M8), EC 2.3.1.41
   6-methyl-octanoyl-ACP + H+ + Malonyl-[acyl-carrier protein] => 8-methyl-3-oxo-decanoyl-ACP + acyl carrier protein + CO2  (cytosol)
   Genes: ERR2230061.contigs.RAST.CDS.3789 and ERR2230061.contigs.RAST.CDS.3794

72. 8-methyl-3-oxo-decanoyl-ACPNADP+ oxidoreductase (3OAR8M10), EC 1.1.1.100
   8-methyl-3-oxo-decanoyl-ACP + H+ + NADPH <=> 8-methyl-3-hydroxy-decanoyl-ACP + NADP+  (cytosol)
   Genes: ERR2230061.contigs.RAST.CDS.2262 or ERR2230061.contigs.RAST.CDS.3790 or ERR2230061.contigs.RAST.CDS.2765 or ERR2230061.contigs.RAST.CDS.335

73. 8-methyl-3-hydroxy-decanoyl-ACP hydro-lyase (3HAD8M10), EC 4.2.1.59
   8-methyl-3-hydroxy-decanoyl-ACP => 8-methyl-trans-dec-2-enoyl-ACP + H2O  (cytosol)

74. 8mtdec2eACP[c][e]:nad[c]P+ oxidoreductase (A-specific) (EAR8M10), EC 1.3.1.10
   8-methyl-trans-dec-2-enoyl-ACP + H+ + NADPH => 8-methyl-decanoyl-ACP + NADP+  (cytosol)

75. 8-methyl-decanoyl-ACPmalonyl-[acyl-carrier-protein] C-acyltransferase (decarboxylating) (3OAS8M10), EC 2.3.1.41
   8-methyl-decanoyl-ACP + H+ + Malonyl-[acyl-carrier protein] => 10-methyl-3-oxo-dodecanoyl-ACP + acyl carrier protein + CO2  (cytosol)
   Genes: ERR2230061.contigs.RAST.CDS.3794 and ERR2230061.contigs.RAST.CDS.3789

76. 10-methyl-3-oxo-dodecanoyl-ACPNADP+ oxidoreductase (3OAR10M12), EC 1.1.1.100
   10-methyl-3-oxo-dodecanoyl-ACP + H+ + NADPH <=> 10-methyl-3-hydroxy-dodecanoyl-ACP + NADP+  (cytosol)
   Genes: ERR2230061.contigs.RAST.CDS.3790 or ERR2230061.contigs.RAST.CDS.2765 or ERR2230061.contigs.RAST.CDS.335 or ERR2230061.contigs.RAST.CDS.2262

77. 4-methyl-pentanoyl-ACPmalonyl-[acyl-carrier-protein] C-acyltransferase (decarboxylating) (3OAS4M5), EC 2.3.1.41
   4-methyl-pentanoyl-ACP + H+ + Malonyl-[acyl-carrier protein] => 6-methyl-3-oxo-heptanoyl-ACP + acyl carrier protein + CO2  (cytosol)
   Genes: ERR2230061.contigs.RAST.CDS.3794 and ERR2230061.contigs.RAST.CDS.3789

78. 6-methyl-3-oxo-heptanoyl-ACPNADP+ oxidoreductase (3OAR6M7), EC 1.1.1.100
   6-methyl-3-oxo-heptanoyl-ACP + H+ + NADPH <=> 6-methyl-3-hydroxy-heptanoyl-ACP + NADP+  (cytosol)
   Genes: ERR2230061.contigs.RAST.CDS.2262 or ERR2230061.contigs.RAST.CDS.335 or ERR2230061.contigs.RAST.CDS.3790 or ERR2230061.contigs.RAST.CDS.2765

79. 3-oxoacyl-[acyl-carrier-protein] synthase (n-C6:0) (3OAS60), EC 2.3.1.41
   Butyryl-ACP (n-C4:0ACP) + H+ + Malonyl-[acyl-carrier protein] => 3-Oxohexanoyl-[acyl-carrier protein] + acyl carrier protein + CO2  (cytosol)
   Genes: ERR2230061.contigs.RAST.CDS.3789 and ERR2230061.contigs.RAST.CDS.3794

80. 3-oxoacyl-[acyl-carrier-protein] reductase (n-C6:0) (3OAR60), EC 1.1.1.100
   3-Oxohexanoyl-[acyl-carrier protein] + H+ + NADPH <=> (R)-3-Hydroxyhexanoyl-[acyl-carrier protein] + NADP+  (cytosol)
   Genes: ERR2230061.contigs.RAST.CDS.335 or ERR2230061.contigs.RAST.CDS.3790 or ERR2230061.contigs.RAST.CDS.2765 or ERR2230061.contigs.RAST.CDS.2262

81. 6-methyl-heptanoyl-ACPmalonyl-[acyl-carrier-protein] C-acyltransferase (decarboxylating) (3OAS6M7), EC 2.3.1.41
   6-methyl-heptanoyl-ACP + H+ + Malonyl-[acyl-carrier protein] => 8-methyl-3-oxo-nonanoyl-ACP + acyl carrier protein + CO2  (cytosol)
   Genes: ERR2230061.contigs.RAST.CDS.3794 and ERR2230061.contigs.RAST.CDS.3789

82. 8-methyl-3-oxo-nonanoyl-ACPNADP+ oxidoreductase (3OAR8M9), EC 1.1.1.100
   8-methyl-3-oxo-nonanoyl-ACP + H+ + NADPH <=> 8-methyl-3-hydroxy-nonanoyl-ACP + NADP+  (cytosol)
   Genes: ERR2230061.contigs.RAST.CDS.335 or ERR2230061.contigs.RAST.CDS.2765 or ERR2230061.contigs.RAST.CDS.3790 or ERR2230061.contigs.RAST.CDS.2262

83. 3-oxoacyl-[acyl-carrier-protein] synthase (n-C8:0) (3OAS80), EC 2.3.1.41
   H+ + Hexanoyl-ACP (n-C6:0ACP) + Malonyl-[acyl-carrier protein] => 3-Oxooctanoyl-[acyl-carrier protein] + acyl carrier protein + CO2  (cytosol)
   Genes: ERR2230061.contigs.RAST.CDS.3794 and ERR2230061.contigs.RAST.CDS.3789

84. 3-oxoacyl-[acyl-carrier-protein] reductase (n-C8:0) (3OAR80), EC 1.1.1.100
   3-Oxooctanoyl-[acyl-carrier protein] + H+ + NADPH <=> (R)-3-Hydroxyoctanoyl-[acyl-carrier protein] + NADP+  (cytosol)
   Genes: ERR2230061.contigs.RAST.CDS.2262 or ERR2230061.contigs.RAST.CDS.335 or ERR2230061.contigs.RAST.CDS.2765 or ERR2230061.contigs.RAST.CDS.3790

85. 8-methyl-nonanoyl-ACPmalonyl-[acyl-carrier-protein] C-acyltransferase (decarboxylating) (3OAS8M9), EC 2.3.1.41
   8-methyl-nonanoyl-ACP + H+ + Malonyl-[acyl-carrier protein] => 10-methyl-3-oxo-undecanoyl-ACP + acyl carrier protein + CO2  (cytosol)
   Genes: ERR2230061.contigs.RAST.CDS.3794 and ERR2230061.contigs.RAST.CDS.3789

86. 10-methyl-3-oxo-undecanoyl-ACPNADP+ oxidoreductase (3OAR10M11), EC 1.1.1.100
   10-methyl-3-oxo-undecanoyl-ACP + H+ + NADPH <=> 10-methyl-3-hydroxy-undecanoyl-ACP + NADP+  (cytosol)
   Genes: ERR2230061.contigs.RAST.CDS.2262 or ERR2230061.contigs.RAST.CDS.335 or ERR2230061.contigs.RAST.CDS.3790 or ERR2230061.contigs.RAST.CDS.2765

87. beta-ketoacyl-ACP synthase (KAS14), EC 2.3.1.41
   Acetyl-ACP + H+ + Malonyl-[acyl-carrier protein] => acyl carrier protein + Acetoacetyl-ACP + CO2  (cytosol)
   Genes: ERR2230061.contigs.RAST.CDS.3794 and ERR2230061.contigs.RAST.CDS.3789

88. 3-oxoacyl-[acyl-carrier-protein] reductase (n-C4:0) (3OAR40), EC 1.1.1.100
   Acetoacetyl-ACP + H+ + NADPH <=> (3R)-3-Hydroxyacyl-[acyl-carrier protein] + NADP+  (cytosol)
   Genes: ERR2230061.contigs.RAST.CDS.2262 or ERR2230061.contigs.RAST.CDS.335 or ERR2230061.contigs.RAST.CDS.3790 or ERR2230061.contigs.RAST.CDS.2765

Genes: ERR2230061.contigs.RAST.CDS.2262, ERR2230061.contigs.RAST.CDS.335, ERR2230061.contigs.RAST.CDS.3790, ERR2230061.contigs.RAST.CDS.2765, ERR2230061.contigs.RAST.CDS.3789, ERR2230061.contigs.RAST.CDS.3794, ERR2230061.contigs.RAST.CDS.1324